filtered-Reactions.tbl (DriesClose/Validation-PaRMMoSaHN): streptorubin B biosynthesis
Organism: an organism or community that the file does not name
47 reactions and 6 genes.

1. Dodecanoyl-[acyl-carrier protein]:malonyl-CoA C-acyltransferase(decarboxylating, oxoacyl- and enoyl-reducing) (rxn05324_c0), EC 1.3.1.9
   H+ + NADH + (2E)-Dodecenoyl-[acp] -> NAD + Dodecanoyl-ACP  (cytosol)
   Genes: MAHDIM_03195 or MAHDIM_04390

2. dodecanoyl-[acyl-carrier-protein]:malonyl-[acyl-carrier-protein] C-acyltransferase (decarboxylating) (rxn05345_c0), EC 2.3.1.180
   H+ + Dodecanoyl-ACP + Malonyl-acyl-carrierprotein- -> CO2 + 3-oxotetradecanoyl-acp + ACP  (cytosol)
   Genes: MAHDIM_04390 or MAHDIM_04605 or MAHDIM_04625

3. acetyl-CoA:[acyl-carrier-protein] S-acetyltransferase (rxn05349_c0), EC 2.3.1.180
   Acetyl-CoA + ACP <-> CoA + Acetyl-ACP  (cytosol)
   Genes: MAHDIM_04390 or MAHDIM_04605

4. Acyl-[acyl-carrier-protein]:malonyl-[acyl-carrier-protein] C-acyltransferase (decarboxylating) (rxn05347_c0), EC 2.3.1.180
   H+ + Malonyl-acyl-carrierprotein- + Acetyl-ACP -> CO2 + Acetoacetyl-ACP + ACP  (cytosol)
   Genes: MAHDIM_04390 or MAHDIM_04605 or MAHDIM_04625

5. (3R)-3-Hydroxybutanoyl-[acyl-carrier-protein] hydro-lyase (rxn05329_c0), EC 4.2.1.59, 4.2.1.58, 4.2.1.60, 4.2.1.61
   (R)-3-Hydroxybutanoyl-[acyl-carrier protein] -> H2O + But-2-enoyl-[acyl-carrier protein]  (cytosol)
   Genes: MAHDIM_03190 or MAHDIM_04635

6. Butyryl-[acyl-carrier protein]:malonyl-CoA C-acyltransferase(decarboxylating, oxoacyl- and enoyl-reducing) (rxn05322_c0), EC 1.3.1.9
   H+ + NADH + But-2-enoyl-[acyl-carrier protein] -> NAD + Butyryl-ACP  (cytosol)
   Genes: MAHDIM_03195 or MAHDIM_04390

7. butyryl-[acyl-carrier protein]:malonyl-[acyl-carrier-protein] C-acyltransferase (decarboxylating) (rxn05346_c0), EC 2.3.1.180
   H+ + Butyryl-ACP + Malonyl-acyl-carrierprotein- -> CO2 + 3-Oxohexanoyl-[acp] + ACP  (cytosol)
   Genes: MAHDIM_04390 or MAHDIM_04605 or MAHDIM_04625

8. 3-hydroxyacyl-[acyl-carrier-protein] dehydratase (n-C4:0) (rxn07981_c0), EC 4.2.1.59, 4.2.1.58, 4.2.1.60, 4.2.1.61
   (R)-3-Hydroxyacyl-[acyl-carrier protein] <-> H2O + But-2-enoyl-[acyl-carrier protein]  (cytosol)
   Genes: MAHDIM_03190 or MAHDIM_04635

9. (3R)-3-Hydroxybutanoyl-[acyl-carrier-protein] hydro-lyase (rxn05330_c0), EC 4.2.1.59, 4.2.1.58, 4.2.1.60, 4.2.1.61
   D-3-Hydroxyhexanoyl-[acp] <-> H2O + (2E)-Hexenoyl-[acp]  (cytosol)
   Genes: MAHDIM_03190 or MAHDIM_04390 or MAHDIM_04635

10. Hexanoyl-[acyl-carrier protein]:malonyl-CoA C-acyltransferase(decarboxylating, oxoacyl- and enoyl-reducing) (rxn05326_c0), EC 1.3.1.9
   H+ + NADH + (2E)-Hexenoyl-[acp] -> NAD + Hexanoyl-ACP  (cytosol)
   Genes: MAHDIM_03195 or MAHDIM_04390

11. hexanoyl-[acyl-carrier protein]:malonyl-[acyl-carrier-protein] C-acyltransferase (decarboxylating) (rxn05350_c0), EC 2.3.1.180
   H+ + Hexanoyl-ACP + Malonyl-acyl-carrierprotein- -> CO2 + 3-oxooctanoyl-acp + ACP  (cytosol)
   Genes: MAHDIM_04390 or MAHDIM_04605 or MAHDIM_04625

12. (3R)-3-Hydroxypalmitoyl-[acyl-carrier-protein] hydro-lyase (rxn05332_c0), EC 4.2.1.59, 4.2.1.58, 4.2.1.60, 4.2.1.61
   R-3-hydroxypalmitoyl-acyl-carrierprotein- <-> H2O + (2E)-Hexadecenoyl-[acp]  (cytosol)
   Genes: MAHDIM_03190 or MAHDIM_04390 or MAHDIM_04635

13. Hexadecanoyl-[acyl-carrier protein]:malonyl-CoA C-acyltransferase(decarboxylating, oxoacyl- and enoyl-reducing) (rxn05328_c0), EC 1.3.1.9
   H+ + NADH + (2E)-Hexadecenoyl-[acp] -> NAD + hexadecanoyl-acp  (cytosol)
   Genes: MAHDIM_03195 or MAHDIM_04390

14. trans hexadecenoyl-[acp] reductase (rxn08392_c0), EC 1.3.1.9
   H+ + NADH + (2E)-Hexadecenoyl-[acp] -> NAD + Palmitoyl-ACP  (cytosol)
   Genes: MAHDIM_03195

15. 3-oxoacyl-[acyl-carrier-protein] synthase (n-C18:0) (rxn08001_c0), EC 2.3.1.179, 2.3.1.41
   H+ + Malonyl-acyl-carrierprotein- + Palmitoyl-ACP -> CO2 + ACP + 3-Oxooctadecanoyl-[acyl-carrier protein]  (cytosol)
   Genes: MAHDIM_04625

16. (3R)-3-Hydroxybutanoyl-[acyl-carrier-protein] hydro-lyase (rxn05333_c0), EC 4.2.1.59, 4.2.1.58, 4.2.1.60, 4.2.1.61
   (R)-3-Hydroxydecanoyl-[acyl-carrier protein] <-> H2O + (2E)-Decenoyl-[acp]  (cytosol)
   Genes: MAHDIM_03190 or MAHDIM_04390 or MAHDIM_04635

17. Decanoyl-[acyl-carrier protein]:malonyl-CoA C-acyltransferase(decarboxylating, oxoacyl- and enoyl-reducing) (rxn05327_c0), EC 1.3.1.9
   H+ + NADH + (2E)-Decenoyl-[acp] -> NAD + Decanoyl-ACP  (cytosol)
   Genes: MAHDIM_03195 or MAHDIM_04390

18. Decanoyl-[acyl-carrier protein]:malonyl-[acyl-carrier-protein] C-acyltransferase (decarboxylating) (rxn05348_c0), EC 2.3.1.180
   H+ + Decanoyl-ACP + Malonyl-acyl-carrierprotein- -> CO2 + 3-oxododecanoyl-acp + ACP  (cytosol)
   Genes: MAHDIM_04390 or MAHDIM_04605 or MAHDIM_04625

19. (3R)-3-Hydroxybutanoyl-[acyl-carrier-protein] hydro-lyase (rxn05334_c0), EC 4.2.1.59, 4.2.1.58, 4.2.1.60, 4.2.1.61
   (R)-3-Hydroxyoctanoyl-[acyl-carrier protein] -> H2O + (2E)-Octenoyl-[acp]  (cytosol)
   Genes: MAHDIM_03190 or MAHDIM_04390 or MAHDIM_04635

20. Octanoyl-[acyl-carrier protein]:malonyl-CoA C-acyltransferase(decarboxylating, oxoacyl- and enoyl-reducing) (rxn05325_c0), EC 1.3.1.9
   H+ + NADH + (2E)-Octenoyl-[acp] -> NAD + Octanoyl-ACP  (cytosol)
   Genes: MAHDIM_03195 or MAHDIM_04390

21. Octanoyl-[acyl-carrier protein]:malonyl-[acyl-carrier-protein] C-acyltransferase (decarboxylating) (rxn05343_c0), EC 2.3.1.180
   H+ + Octanoyl-ACP + Malonyl-acyl-carrierprotein- -> CO2 + 3-oxodecanoyl-acp + ACP  (cytosol)
   Genes: MAHDIM_04390 or MAHDIM_04605 or MAHDIM_04625

22. (3R)-3-Hydroxypalmitoyl-[acyl-carrier-protein] hydro-lyase (rxn05335_c0), EC 4.2.1.59, 4.2.1.58, 4.2.1.60, 4.2.1.61
   HMA <-> H2O + (2E)-Tetradecenoyl-[acp]  (cytosol)
   Genes: MAHDIM_03190 or MAHDIM_04390 or MAHDIM_04635

23. Tetradecanoyl-[acyl-carrier protein]:malonyl-CoA C-acyltransferase(decarboxylating, oxoacyl- and enoyl-reducing) (rxn05323_c0), EC 1.3.1.9
   H+ + NADH + (2E)-Tetradecenoyl-[acp] -> NAD + Myristoyl-ACP  (cytosol)
   Genes: MAHDIM_03195 or MAHDIM_04390

24. Tetradecanoyl-[acyl-carrier protein]:malonyl-[acyl-carrier-protein] C-acyltransferase (decarboxylating) (rxn05344_c0), EC 2.3.1.180
   H+ + Myristoyl-ACP + Malonyl-acyl-carrierprotein- -> CO2 + 3-oxohexadecanoyl-acp + ACP  (cytosol)
   Genes: MAHDIM_04390 or MAHDIM_04605 or MAHDIM_04625

25. acyl-[acyl-carrier-protein]:NAD+ oxidoreductase (rxn05994_c0), EC 1.3.1.9
   H+ + NADH + trans-2,3-Dehydroacyl-[acyl-carrier protein] -> NAD + Acyl-[acyl-carrier protein]  (cytosol)
   Genes: MAHDIM_03195

26. (3R)-3-Hydroxypalmitoyl-[acyl-carrier protein] hydro-lyase (rxn06698_c0), EC 4.2.1.59, 4.2.1.58, 4.2.1.60, 4.2.1.61
   R-3-hydroxypalmitoyl-acyl-carrierprotein- <-> H2O + 2-Hexadecenoyl-[acyl-carrier protein]  (cytosol)
   Genes: MAHDIM_03190 or MAHDIM_04635

27. rxn07579 (rxn07579_c0), EC 1.3.1.9
   H+ + NADH + (2E)-Octadecenoyl-[acp] -> NAD + Stearoyl-[acyl-carrier protein]  (cytosol)
   Genes: MAHDIM_03195

28. 3-hydroxyacyl-[acyl-carrier-protein] dehydratase (n-C12:1) (rxn07976_c0), EC 4.2.1.59, 4.2.1.58, 4.2.1.60, 4.2.1.61
   (R)-3-hydroxy-cis-dodec-5-enoyl-[acyl-carrier protein] -> H2O + trans-3-cis-5-dodecenoyl-[acyl-carrier protein]  (cytosol)
   Genes: MAHDIM_03190 or MAHDIM_04635

29. enoyl-[acyl-carrier-protein] reductase (NADH) (n-C12:1) (rxn08386_c0), EC 1.3.1.9
   H+ + NADH + trans-3-cis-5-dodecenoyl-[acyl-carrier protein] <-> NAD + cis-dodec-5-enoyl-[acyl-carrier protein]  (cytosol)
   Genes: MAHDIM_03195

30. 3-oxoacyl-[acyl-carrier-protein] synthase (n-C14:1) (rxn07998_c0), EC 2.3.1.179, 2.3.1.41
   H+ + Malonyl-acyl-carrierprotein- + cis-dodec-5-enoyl-[acyl-carrier protein] -> CO2 + ACP + 3-oxo-cis-myristol-7-eoyl-[acyl-carrier protein]  (cytosol)
   Genes: MAHDIM_04625

31. 3-hydroxyacyl-[acyl-carrier-protein] dehydratase (n-C14:1) (rxn07977_c0), EC 4.2.1.59, 4.2.1.58, 4.2.1.60, 4.2.1.61
   (R)-3-hydroxy-cis-myristol-7-eoyl-[acyl-carrier protein] -> H2O + trans-3-cis-7-myristoleoyl-[acyl-carrier protein]  (cytosol)
   Genes: MAHDIM_03190 or MAHDIM_04635

32. enoyl-[acyl-carrier-protein] reductase (NADH) (n-C14:1) (rxn08390_c0), EC 1.3.1.9
   H+ + NADH + trans-3-cis-7-myristoleoyl-[acyl-carrier protein] <-> NAD + Tetradecenoyl-ACP  (cytosol)
   Genes: MAHDIM_03195

33. 3-oxoacyl-[acyl-carrier-protein] synthase (n-C16:1) (rxn08000_c0), EC 2.3.1.179, 2.3.1.41
   H+ + Malonyl-acyl-carrierprotein- + Tetradecenoyl-ACP -> CO2 + ACP + 3-oxo-cis-palm-9-eoyl-[acyl-carrier protein]  (cytosol)
   Genes: MAHDIM_04625

34. 3-hydroxyacyl-[acyl-carrier-protein] dehydratase (n-C16:1) (rxn07978_c0), EC 4.2.1.59, 4.2.1.58, 4.2.1.60, 4.2.1.61
   (R)-3-hydroxy-cis-palm-9-eoyl-[acyl-carrier protein] -> H2O + trans-3-cis-9-palmitoleoyl-[acyl-carrier protein]  (cytosol)
   Genes: MAHDIM_03190 or MAHDIM_04635

35. enoyl-[acyl-carrier-protein] reductase (NADH) (n-C16:1) (rxn08394_c0), EC 1.3.1.9
   H+ + NADH + trans-3-cis-9-palmitoleoyl-[acyl-carrier protein] <-> NAD + Hexadecenoyl-ACP  (cytosol)
   Genes: MAHDIM_03195

36. 3-oxoacyl-[acyl-carrier-protein] synthase (n-C18:1) (rxn08002_c0), EC 2.3.1.179, 2.3.1.41
   H+ + Malonyl-acyl-carrierprotein- + Hexadecenoyl-ACP -> CO2 + ACP + 3-oxo-cis-vacc-11-enoyl-[acyl-carrier protein]  (cytosol)
   Genes: MAHDIM_04625

37. 3-hydroxyacyl-[acyl-carrier-protein] dehydratase (n-C18:0) (rxn07979_c0), EC 4.2.1.59, 4.2.1.58, 4.2.1.60, 4.2.1.61
   R-3-Hydroxyoctadecanoyl-acyl-carrierprotein- -> H2O + trans-octadec-2-enoyl-[acyl-carrier protein]  (cytosol)
   Genes: MAHDIM_03190 or MAHDIM_04635

38. 3-hydroxyacyl-[acyl-carrier-protein] dehydratase (n-C18:1) (rxn07980_c0), EC 4.2.1.59, 4.2.1.58, 4.2.1.60, 4.2.1.61
   (R)-3-hydroxy-cis-vacc-11-enoyl-[acyl-carrier protein] -> H2O + trans-3-cis-11-vacceoyl-[acyl-carrier protein]  (cytosol)
   Genes: MAHDIM_03190 or MAHDIM_04635

39. enoyl-[acyl-carrier-protein] reductase (NADH) (n-C18:1) (rxn08398_c0), EC 1.3.1.9
   H+ + NADH + trans-3-cis-11-vacceoyl-[acyl-carrier protein] <-> NAD + Octadecenoyl-ACP  (cytosol)
   Genes: MAHDIM_03195

40. 3-oxoacyl-[acyl-carrier-protein] synthase (n-C12:1) (rxn07997_c0), EC 2.3.1.179, 2.3.1.41
   H+ + Malonyl-acyl-carrierprotein- + cis-dec-3-enoyl-[acyl-carrier protein] -> CO2 + ACP + 3-oxo-cis-dodec-5-enoyl-[acyl-carrier protein]  (cytosol)
   Genes: MAHDIM_04625

41. beta-ketoacyl-ACP synthase (2) (rxn08766_c0), EC 2.3.1.180
   H+ + Acetyl-CoA + Malonyl-acyl-carrierprotein- -> CO2 + CoA + Acetoacetyl-ACP  (cytosol)
   Genes: MAHDIM_04605

42. b-ketoacyl synthetase (Iso-C14:0) (rxn13667_c0), EC 2.3.1.179, 2.3.1.41
   12 H+ + 8 NADPH + 4 Malonyl-acyl-carrierprotein- + Iso-C6:0 ACP -> 4 H2O + 4 CO2 + 8 NADP + 4 ACP + Iso-C14:0 ACP  (cytosol)
   Genes: MAHDIM_04625

43. b-ketoacyl synthetase (Iso-C15:0) (rxn13668_c0), EC 2.3.1.179, 2.3.1.41
   12 H+ + 8 NADPH + 4 Malonyl-acyl-carrierprotein- + Iso-C7:0 ACP -> 4 H2O + 4 CO2 + 8 NADP + 4 ACP + iso-C15:0 ACP  (cytosol)
   Genes: MAHDIM_04625

44. b-ketoacyl synthetase (C15:0) (rxn13669_c0), EC 2.3.1.179, 2.3.1.41
   15 H+ + 10 NADPH + 5 Malonyl-acyl-carrierprotein- + Fatty Acid (n-C5:0 ACP) -> 5 H2O + 5 CO2 + 10 NADP + 5 ACP + pentadecanoyl-ACP (n-C15:0ACP)  (cytosol)
   Genes: MAHDIM_04625

45. b-ketoacyl synthetase (Iso-C16:0) (rxn13671_c0), EC 2.3.1.179, 2.3.1.41
   15 H+ + 10 NADPH + 5 Malonyl-acyl-carrierprotein- + Iso-C6:0 ACP -> 5 H2O + 5 CO2 + 10 NADP + 5 ACP + Iso-C16:0 ACP  (cytosol)
   Genes: MAHDIM_04625

46. b-ketoacyl synthetase (C17:0) (rxn13673_c0), EC 2.3.1.179, 2.3.1.41
   18 H+ + 12 NADPH + 6 Malonyl-acyl-carrierprotein- + Fatty Acid (n-C5:0 ACP) -> 6 H2O + 6 CO2 + 12 NADP + 6 ACP + heptadecanoyl-ACP (n-C17:0ACP)  (cytosol)
   Genes: MAHDIM_04625

47. MALONYL-ACPDECARBOX-RXN (rxn27984_c0), EC 2.3.1.179, 2.3.1.41
   H+ + Malonyl-acyl-carrierprotein- -> CO2 + Acetyl-ACP  (cytosol)
   Genes: MAHDIM_04625